L-aspartate degradation III (anaerobic) in an organism or community that the file does not name
Subsystem of DP (cumbof/muODE), a genome-scale metabolic model of an organism or community that the file does not name. It holds 4 reactions and 4 genes.

1. L-Glutamate:ammonia ligase (ADP-forming) (rxn00187_c0), EC 6.3.1.2
   NH3 + ATP + L-Glutamate → Phosphate + H+ + ADP + L-Glutamine  (cytosol)
   Genes: DS996354_1_230 or DS996354_1_87

2. L-Aspartate ammonia-lyase (rxn00347_c0), EC 4.3.1.1
   L-Aspartate → NH3 + Fumarate  (cytosol)
   Genes: DS996359_1_209 or DS996355_1_428

3. glutamine synthetase, putative (rxn31278_c0), EC 6.3.1.2
   NH3 + ATP + Undecaprenyl-diphospho-N-acetylmuramoyl-(N-acetylglucosamine)-L-alanyl-D-glutamyl-L-lysyl-D-alanyl-D-alanine → Phosphate + H+ + ADP + Undecaprenyl-diphospho-N-acetylmuramoyl-(N-acetylglucosamine)-L-alanyl-D-glutaminyl-L-lysyl-D-alanyl-D-alanine  (cytosol)
   Genes: DS996354_1_230 or DS996354_1_87

4. glutamine synthetase, putative (rxn31279_c0), EC 6.3.1.2
   NH3 + ATP + Undecaprenyl-diphospho-N-acetylmuramoyl--N-acetylglucosamine-L-ala-D-glu-meso-2-6-diaminopimeloyl-D-ala-D-ala → Phosphate + H+ + ADP + Undecaprenyl-diphospho-N-acetylmuramoyl-(N-acetylglucosamine)-L-alanyl-D-glutaminyl-meso-2,6-diaminopimeloyl-D-alanyl-D-alanine  (cytosol)
   Genes: DS996354_1_230 or DS996354_1_87

Genes: DS996354_1_230, DS996354_1_87, DS996359_1_209, DS996355_1_428